12842 (SBRG/Pseudomonas_putida_GEMs): Propanoate metabolism
Organism: an organism or community that the file does not name
5 reactions and 4 genes.
The model file names no subsystems; reactions are grouped by the subsystem or pathway that their identifiers have in BiGG, VMH, KEGG or MetaCyc, so a group may be only a fragment of its pathway.

1. acetoacetyl CoA synthetase, EC 6.2.1.16
   Acetoacetate + ATP + CoA -> Acetoacetyl-CoA + AMP + Diphosphate  (cytosol)
   Genes: PP_3071

2. acetyl CoA synthase propionate, EC 6.2.1.1
   ATP + CoA + Propionate (n-C3:0) -> AMP + Propanoyl-CoA + Diphosphate  (cytosol)
   Genes: PP_2351

3. S Methylmalonate semialdehydeNAD oxidoreductase CoA propanoylating, EC 1.2.1.27
   CoA + (S)-Methylmalonate semialdehyde + NAD+ -> CO2 + NADH + Propanoyl-CoA  (cytosol)
   Genes: PP_4667

4. 2 HydroxybutyrateNAD oxidoreductase, EC 1.1.1.27
   2 Hydroxybutyrate + NAD+ <-> 2-Oxobutanoate + H+ + NADH  (cytosol)

5. 3-hydroxypropionate dehydrogenase, EC 1.1.1.59
   3-Hydroxypropanoate + NAD+ -> H+ + Malonate semialdehyde + NADH  (cytosol)
   Genes: 31800_02461

Genes: PP_3071, PP_2351, PP_4667, 31800_02461